Glycerophospholipid metabolism in Treponema pallidum subsp. pertenue (strain Gauthier)
Subsystem of Path2Models BMID000000140778, a genome-scale metabolic model of Treponema pallidum subsp. pertenue (strain Gauthier). It holds 7 reactions and 6 genes.
The model assigns no subsystems; reactions are grouped by the KEGG pathway of their KEGG reaction, so a group may be only a fragment of its pathway. Arrows are two-way because the pipeline did not curate directions.

- H2O + sn-glycero-3-phosphoethanolamine zwitterion <-> H(+) + ethanolamine + sn-glycerol 3-phosphate(2-) in the intracellular. sn-Glycero-3-phosphoethanolamine glycerophosphohydrolase (EC 3.1.4.2, 3.1.4.46), encoded by TPEGAU_0257.
- H(+) + NADH(2-) + glycerone phosphate <-> sn-glycerol 3-phosphate(2-) + NAD(+) in the intracellular. sn-Glycerol-3-phosphate:NAD+ 2-oxidoreductase (EC 1.1.1.261, 1.1.1.8, 1.1.1.94), encoded by TPEGAU_1009.
- H(+) + NADPH + glycerone phosphate <-> NADP(+) + sn-glycerol 3-phosphate(2-) in the intracellular. sn-Glycerol-3-phosphate:NADP+ 2-oxidoreductase (EC 1.1.1.261, 1.1.1.94), encoded by TPEGAU_1009.
- H2O + L-alpha-glycerophosphocholine <-> H(+) + sn-glycerol 3-phosphate(2-) + choline in the intracellular. sn-Glycero-3-phosphocholine glycerophosphohydrolase (EC 3.1.4.2, 3.1.4.46), encoded by TPEGAU_0257.
- H(+) + CMP + 3-(3-sn-phosphatidyl)-sn-glycerol 1-phosphate <-> a CDP-diacylglycerol + sn-glycerol 3-phosphate(2-) in the intracellular. CDP-diacylglycerol:sn-glycerol-3-phosphate 3-phosphatidyltransferase (EC 2.7.8.5), encoded by TPEGAU_0256 or TPEGAU_0730.
- H(+) + diphosphate(3-) + a CDP-diacylglycerol <-> H(+) + a 1,2-diacylglycerol-3-phosphate + CTP(3-) in the intracellular. CTP:phosphatidate cytidyltransferase (EC 2.7.7.41), encoded by TPEGAU_0602.
- a 1,2-diacylglycerol-3-phosphate + CoA <-> 1-acyl-sn-glycerol 3-phosphate + acyl-CoA in the intracellular. acyl-CoA:1-acyl-sn-glycerol-3-phosphate 2-O-acyltransferase (EC 2.3.1.51), encoded by TPEGAU_0361.

Genes: TPEGAU_0257, TPEGAU_0361, TPEGAU_1009, TPEGAU_0602, TPEGAU_0256, TPEGAU_0730